1408438.3 (emmamglass/ProbioticsAndWomensHealth): Arginine and proline metabolism
Organism: Hutsoniella sourekii ATCC 700629
16 reactions and 16 genes.
The model file names no subsystems; reactions are grouped by the subsystem or pathway that their identifiers have in BiGG, VMH, KEGG or MetaCyc, so a group may be only a fragment of its pathway.
Gene identifiers with a prefix, such as tkr:C7K43_03385, appear to be sequence matches in KEGG and can belong to other species.

1. N4-Acetylaminobutanal:NAD+ oxidoreductase, EC 1.2.1.3
   N4-Acetylaminobutanal + H2O + NAD <=> 4-Acetamidobutanoate + NADH + 2 H+  (cytosol)
   Genes: tkr:C7K43_03385 or phar:NCTC13077_00186

2. 4-Aminobutyraldehyde:NAD+ oxidoreductase, EC 1.2.1.3
   4-Aminobutanal + H2O + NADP <=> GABA + NADPH + 2 H+  (cytosol)
   Genes: tkr:C7K43_03385 or phar:NCTC13077_00186

3. 1-pyrroline dehydrogenase, EC 1.2.1.-, 1.2.1.19, 1.2.1.3
   H2O + NAD + 4-Aminobutanal <=> NADH + 2 H+ + GABA  (cytosol)
   Genes: tkr:C7K43_03385 or phar:NCTC13077_00186

4. 4-Guanidinobutanamide amidohydrolase, EC 3.5.1.4
   4-Guanidinobutanamide + H2O => 4-Guanidinobutanoate + NH3  (cytosol)
   Genes: lagg:B0E33_10030 or abae:CL176_08690 or vei:Veis_0353

5. Creatinine amidohydrolase, EC 3.5.2.10
   Creatinine + H2O <=> Creatine  (cytosol)
   Genes: crs:FQB35_12790

6. L-erythro-4-Hydroxyglutamate:2-oxoglutarate aminotransferase, EC 2.6.1.1, 2.6.1.23
   (2S,4R)-2-amino-4-hydroxypentanedioate + 2-Oxoglutarate <=> (2R)-2-hydroxy-4-oxopentanedioate + L-Glutamate  (cytosol)
   Genes: auh:AWM75_01420

7. Amino-Acid N-Acetyltransferase, EC 2.3.1.1
   Acetyl-CoA + L-Glutamate => N-Acetyl-L-glutamate + CoA + H+  (cytosol)
   Genes: swo:Swol_2174

8. ATP-L-glutamate 5-phosphotransferase, EC 2.7.2.11
   ATP + L-Glutamate <=> ADP + L-Glutamyl 5-phosphate  (cytosol)
   Genes: abae:CL176_10565

9. Glutamate-5-Semialdehyde Dehydrogenase, Glyoxysome, EC 1.2.1.41
   L-Glutamyl 5-phosphate + NADPH + H+ => L-Glutamate5-semialdehyde + NADP + Phosphate  (cytosol)
   Genes: abae:CL176_10560

10. Creatinine iminohydrolase, EC 3.5.4.1, 3.5.4.21
   H2O + H+ + Creatinine <=> N-Methylhydantoin + NH3  (cytosol)
   Genes: auh:AWM75_01080

11. N-Methylimidazolidine-2,4-dione amidohydrolase (ATP-hydrolysing), EC 3.5.2.14
   N-Methylhydantoin + 2 H2O + ATP => N-Carbamoylsarcosine + ADP + Phosphate + 2 H+  (cytosol)
   Genes: abae:CL176_06545 or abae:CL176_06540 or dol:Dole_3162

12. Carbamoyl-phosphate:L-ornithine carbamoyltransferase, EC 2.1.3.3
   Ornithine + Carbamoylphosphate => Phosphate + H+ + Citrulline  (cytosol)
   Genes: jep:BW721_00205

13. 1-pyrroline-5-carboxylate reductase, EC 1.5.1.2
   L-Proline + NADP <=> 1-Pyrroline-5-carboxylate + NADPH + 2 H+  (cytosol)
   Genes: abae:CL176_06010

14. 1-pyrroline-5-carboxylate reductase, EC 1.5.1.2
   NAD + L-Proline <=> NADH + 2 H+ + 1-Pyrroline-5-carboxylate  (cytosol)
   Genes: abae:CL176_06010

15. HPROa, EC 1.5.1.2
   trans-4-Hydroxy-L-proline + NAD <=> 3-Hydroxy-L-1-pyrroline-5-carboxylate + NADH + 2 H+  (cytosol)
   Genes: abae:CL176_06010

16. L-hydroxyproline dehydrogenase (NADP), EC 1.5.1.2
   NADP + trans-4-Hydroxy-L-proline <=> NADPH + 2 H+ + 3-Hydroxy-L-1-pyrroline-5-carboxylate  (cytosol)
   Genes: abae:CL176_06010

Genes: abae:CL176_06545, abae:CL176_06540, dol:Dole_3162, tkr:C7K43_03385, phar:NCTC13077_00186, lagg:B0E33_10030, abae:CL176_08690, vei:Veis_0353, crs:FQB35_12790, abae:CL176_10560, auh:AWM75_01420, auh:AWM75_01080, swo:Swol_2174, abae:CL176_10565, jep:BW721_00205, abae:CL176_06010